# Biosynthesis of secondary metabolites - Fervidibacillus albus (part 1 of 2)
KEGG pathway faf01110
Organism: Fervidibacillus albus (Prokaryotes > Bacteria > Bacilli > Fervidibacillus)
The steps and any description are KEGG's general ones. This genome's genes are matched to them by orthology.
Only part of this genome's gene assignments is listed here.
Class: Pathway map

## Histidine biosynthesis, PRPP => histidine (module M00026, complete in this genome)
Step 1: 5-Phospho-alpha-D-ribose 1-diphosphate <=> 1-(5-Phospho-D-ribosyl)-ATP. 1-(5-Phospho-D-ribosyl)-ATP + Diphosphate <=> ATP + 5-Phospho-alpha-D-ribose 1-diphosphate (R01071, EC 2.4.2.17). Catalysed by ATP phosphoribosyltransferase: hisG (OE104_06630); ATP phosphoribosyltransferase regulatory subunit: hisZ (OE104_06635).
Step 2: 1-(5-Phospho-D-ribosyl)-ATP <=> Phosphoribosyl-AMP. 1-(5-Phospho-D-ribosyl)-ATP + H2O <=> Phosphoribosyl-AMP + Diphosphate (R04035, EC 3.6.1.31). Catalysed by phosphoribosyl-AMP cyclohydrolase / phosphoribosyl-ATP pyrophosphohydrolase: hisIE (OE104_06600).
Step 3: Phosphoribosyl-AMP <=> 5-(5-Phospho-D-ribosylaminoformimino)-1-(5-phosphoribosyl)-imidazole-4-carboxamide. Phosphoribosyl-AMP + H2O <=> 5-(5-Phospho-D-ribosylaminoformimino)-1-(5-phosphoribosyl)-imidazole-4-carboxamide (R04037, EC 3.5.4.19). Catalysed by phosphoribosyl-AMP cyclohydrolase / phosphoribosyl-ATP pyrophosphohydrolase: hisIE.
Step 4: 5-(5-Phospho-D-ribosylaminoformimino)-1-(5-phosphoribosyl)-imidazole-4-carboxamide <=> N-(5'-Phospho-D-1'-ribulosylformimino)-5-amino-1-(5''-phospho-D-ribosyl)-4-imidazolecarboxamide (R04640, EC 5.3.1.16). Catalysed by phosphoribosylformimino-5-aminoimidazole carboxamide ribotide isomerase: hisA (OE104_06610).
Step 5: N-(5'-Phospho-D-1'-ribulosylformimino)-5-amino-1-(5''-phospho-D-ribosyl)-4-imidazolecarboxamide <=> D-erythro-1-(Imidazol-4-yl)glycerol 3-phosphate. N-(5'-Phospho-D-1'-ribulosylformimino)-5-amino-1-(5''-phospho-D-ribosyl)-4-imidazolecarboxamide + L-Glutamine <=> D-erythro-1-(Imidazol-4-yl)glycerol 3-phosphate + 1-(5'-Phosphoribosyl)-5-amino-4-imidazolecarboxamide + L-Glutamate (R04558, EC 4.3.2.10). Catalysed by imidazole glycerol-phosphate synthase subunit HisF: hisF (OE104_06605).
Step 6: D-erythro-1-(Imidazol-4-yl)glycerol 3-phosphate <=> 3-(Imidazol-4-yl)-2-oxopropyl phosphate. D-erythro-1-(Imidazol-4-yl)glycerol 3-phosphate <=> 3-(Imidazol-4-yl)-2-oxopropyl phosphate + H2O (R03457, EC 4.2.1.19). Catalysed by imidazoleglycerol-phosphate dehydratase: hisB (OE104_06620).
Step 7: 3-(Imidazol-4-yl)-2-oxopropyl phosphate <=> L-Histidinol phosphate. L-Histidinol phosphate + 2-Oxoglutarate <=> 3-(Imidazol-4-yl)-2-oxopropyl phosphate + L-Glutamate (R03243, EC 2.6.1.9). Catalysed by histidinol-phosphate aminotransferase: hisC (OE104_06595).
Step 8: L-Histidinol phosphate <=> L-Histidinol. Reaction R03013.
Step 9: L-Histidinol <=> L-Histidinal. L-Histidinol + NAD+ <=> L-Histidinal + NADH + H+ (R03012, EC 1.1.1.23). Catalysed by histidinol dehydrogenase: hisD (OE104_06625).
Step 10: L-Histidinal <=> L-Histidine. L-Histidinal + H2O + NAD+ <=> L-Histidine + NADH + H+ (R01163, EC 1.1.1.23). Catalysed by histidinol dehydrogenase: hisD.

## Lysine biosynthesis, DAP aminotransferase pathway, aspartate => lysine (module M00527, complete in this genome)
Step 1: L-Aspartate <=> 4-Phospho-L-aspartate. ATP + L-Aspartate <=> ADP + 4-Phospho-L-aspartate (R00480, EC 2.7.2.4). Catalysed by aspartate kinase: OE104_02395, dapG (OE104_05470).
Step 2: 4-Phospho-L-aspartate <=> L-Aspartate 4-semialdehyde. L-Aspartate 4-semialdehyde + Orthophosphate + NADP+ <=> 4-Phospho-L-aspartate + NADPH + H+ (R02291, EC 1.2.1.11). Catalysed by aspartate-semialdehyde dehydrogenase: asd (OE104_05465).
Step 3: L-Aspartate 4-semialdehyde <=> (2S,4S)-4-Hydroxy-2,3,4,5-tetrahydrodipicolinate. L-Aspartate 4-semialdehyde + Pyruvate <=> (2S,4S)-4-Hydroxy-2,3,4,5-tetrahydrodipicolinate + H2O (R10147, EC 4.3.3.7). Catalysed by 4-hydroxy-tetrahydrodipicolinate synthase: dapA (OE104_05475), hpaI (OE104_06425).
Step 4: (2S,4S)-4-Hydroxy-2,3,4,5-tetrahydrodipicolinate <=> 2,3,4,5-Tetrahydrodipicolinate. 2,3,4,5-Tetrahydrodipicolinate + NAD+ + H2O <=> (2S,4S)-4-Hydroxy-2,3,4,5-tetrahydrodipicolinate + NADH + H+ (R04198, EC 1.17.1.8). Catalysed by 4-hydroxy-tetrahydrodipicolinate reductase: dapB (OE104_04445). Alternatively: 2,3,4,5-Tetrahydrodipicolinate + NADP+ + H2O <=> (2S,4S)-4-Hydroxy-2,3,4,5-tetrahydrodipicolinate + NADPH + H+ (R04199, EC 1.17.1.8). Catalysed by 4-hydroxy-tetrahydrodipicolinate reductase: dapB.
Step 5: 2,3,4,5-Tetrahydrodipicolinate <=> LL-2,6-Diaminoheptanedioate. Reaction R07613.
Step 6: LL-2,6-Diaminoheptanedioate <=> meso-2,6-Diaminoheptanedioate (R02735, EC 5.1.1.7). Catalysed by diaminopimelate epimerase: dapF (OE104_07025).
Step 7: meso-2,6-Diaminoheptanedioate <=> L-Lysine. meso-2,6-Diaminoheptanedioate <=> L-Lysine + CO2 (R00451, EC 4.1.1.20). Catalysed by diaminopimelate decarboxylase: lysA (OE104_04090).

## Shikimate pathway, phosphoenolpyruvate + erythrose-4P => chorismate (module M00022, complete in this genome)
Step 1: Phosphoenolpyruvate + D-Erythrose 4-phosphate <=> 2-Dehydro-3-deoxy-D-arabino-heptonate 7-phosphate. Phosphoenolpyruvate + D-Erythrose 4-phosphate + H2O <=> 2-Dehydro-3-deoxy-D-arabino-heptonate 7-phosphate + Orthophosphate (R01826, EC 2.5.1.54). Catalysed by 3-deoxy-7-phosphoheptulonate synthase / chorismate mutase: OE104_01795.
Step 2: 2-Dehydro-3-deoxy-D-arabino-heptonate 7-phosphate <=> 3-Dehydroquinate. 2-Dehydro-3-deoxy-D-arabino-heptonate 7-phosphate <=> 3-Dehydroquinate + Orthophosphate (R03083, EC 4.2.3.4). Catalysed by 3-dehydroquinate synthase: aroB (OE104_04375).
Step 3: 3-Dehydroquinate <=> 3-Dehydroshikimate. 3-Dehydroquinate <=> 3-Dehydroshikimate + H2O (R03084, EC 4.2.1.10). Catalysed by 3-dehydroquinate dehydratase I: aroD (OE104_09285).
Step 4: 3-Dehydroshikimate <=> Shikimate. Shikimate + NADP+ <=> 3-Dehydroshikimate + NADPH + H+ (R02413, EC 1.1.1.25). Catalysed by shikimate dehydrogenase: aroE (OE104_03170).
Step 5: Shikimate <=> Shikimate 3-phosphate. Reaction R02412.
Step 6: Shikimate 3-phosphate <=> 5-O-(1-Carboxyvinyl)-3-phosphoshikimate. Phosphoenolpyruvate + Shikimate 3-phosphate <=> Orthophosphate + 5-O-(1-Carboxyvinyl)-3-phosphoshikimate (R03460, EC 2.5.1.19). Catalysed by 3-phosphoshikimate 1-carboxyvinyltransferase: aroA (OE104_04380).
Step 7: 5-O-(1-Carboxyvinyl)-3-phosphoshikimate <=> Chorismate. 5-O-(1-Carboxyvinyl)-3-phosphoshikimate <=> Chorismate + Orthophosphate (R01714, EC 4.2.3.5). Catalysed by chorismate synthase: aroC (OE104_04370).

## Menaquinone biosynthesis, chorismate (+ polyprenyl-PP) => menaquinol (module M00116, complete in this genome)
Step 1: Chorismate <=> Isochorismate. Reaction R01717.
Step 2: Isochorismate <=> 2-Succinyl-5-enolpyruvyl-6-hydroxy-3-cyclohexene-1-carboxylate. Isochorismate + 2-Oxoglutarate <=> 2-Succinyl-5-enolpyruvyl-6-hydroxy-3-cyclohexene-1-carboxylate + CO2 (R08165, EC 2.2.1.9). Catalysed by 2-succinyl-5-enolpyruvyl-6-hydroxy-3-cyclohexene-1-carboxylate synthase: menD (OE104_01465).
Step 3: 2-Succinyl-5-enolpyruvyl-6-hydroxy-3-cyclohexene-1-carboxylate <=> (1R,6R)-6-Hydroxy-2-succinylcyclohexa-2,4-diene-1-carboxylate. 2-Succinyl-5-enolpyruvyl-6-hydroxy-3-cyclohexene-1-carboxylate <=> (1R,6R)-6-Hydroxy-2-succinylcyclohexa-2,4-diene-1-carboxylate + Pyruvate (R08166, EC 4.2.99.20). Catalysed by 2-succinyl-6-hydroxy-2,4-cyclohexadiene-1-carboxylate synthase: menH (OE104_01470).
Step 4: (1R,6R)-6-Hydroxy-2-succinylcyclohexa-2,4-diene-1-carboxylate <=> 2-Succinylbenzoate. 2-Succinylbenzoate + H2O <=> (1R,6R)-6-Hydroxy-2-succinylcyclohexa-2,4-diene-1-carboxylate (R04031, EC 4.2.1.113). Catalysed by o-succinylbenzoate synthase: menC (OE104_06135).
Step 5: 2-Succinylbenzoate <=> 2-Succinylbenzoyl-CoA. ATP + 2-Succinylbenzoate + CoA <=> AMP + Diphosphate + 2-Succinylbenzoyl-CoA (R04030, EC 6.2.1.26). Catalysed by o-succinylbenzoate---CoA ligase: OE104_01480.
Step 6: 2-Succinylbenzoyl-CoA <=> 1,4-Dihydroxy-2-naphthoyl-CoA. 2-Succinylbenzoyl-CoA <=> 1,4-Dihydroxy-2-naphthoyl-CoA + H2O (R07263, EC 4.1.3.36). Catalysed by naphthoate synthase: menB (OE104_01475).
Step 7: 1,4-Dihydroxy-2-naphthoyl-CoA <=> 1,4-Dihydroxy-2-naphthoate. Reaction R07262.
Step 8: 1,4-Dihydroxy-2-naphthoate + all-trans-Polyprenyl diphosphate <=> Demethylmenaquinol. Reaction R10757.
Step 9: Demethylmenaquinol <=> Menaquinol. Demethylmenaquinol + S-Adenosyl-L-methionine <=> Menaquinol + S-Adenosyl-L-homocysteine (R09736, EC 2.1.1.163). Catalysed by demethylmenaquinone methyltransferase / 2-methoxy-6-polyprenyl-1,4-benzoquinol methylase: OE104_04350.

## Threonine biosynthesis, aspartate => homoserine => threonine (module M00018, complete in this genome)
Step 1: L-Aspartate <=> 4-Phospho-L-aspartate. Reaction R00480 (OE104_02395, dapG), as in step 1 of module M00527.
Step 2: 4-Phospho-L-aspartate <=> L-Aspartate 4-semialdehyde. Reaction R02291 (asd), as in step 2 of module M00527.
Step 3: L-Aspartate 4-semialdehyde <=> L-Homoserine. L-Homoserine + NAD+ <=> L-Aspartate 4-semialdehyde + NADH + H+ (R01773, EC 1.1.1.3). Catalysed by homoserine dehydrogenase: OE104_14775. Alternatively: L-Homoserine + NADP+ <=> L-Aspartate 4-semialdehyde + NADPH + H+ (R01775, EC 1.1.1.3). Catalysed by homoserine dehydrogenase: OE104_14775.
Step 4: L-Homoserine <=> O-Phospho-L-homoserine. ATP + L-Homoserine <=> ADP + O-Phospho-L-homoserine (R01771, EC 2.7.1.39). Catalysed by homoserine kinase: thrB (OE104_14785).
Step 5: O-Phospho-L-homoserine <=> L-Threonine. O-Phospho-L-homoserine + H2O <=> L-Threonine + Orthophosphate (R01466, EC 4.2.3.1). Catalysed by threonine synthase: thrC (OE104_14780).

## Cysteine biosynthesis, serine => cysteine (module M00021, complete in this genome)
Step 1: L-Serine <=> O-Acetyl-L-serine. L-Serine + Acetyl-CoA <=> O-Acetyl-L-serine + CoA (R00586, EC 2.3.1.30). Catalysed by serine O-acetyltransferase: cysE (OE104_12995).
Step 2: O-Acetyl-L-serine + Hydrogen sulfide <=> L-Cysteine. O-Acetyl-L-serine + Hydrogen sulfide <=> L-Cysteine + Acetate (R00897, EC 2.5.1.47). Catalysed by cysteine synthase: cysK (OE104_13150).

## Heme biosynthesis, plants and bacteria, glutamate => heme (module M00121, partly present)
Step 1: L-Glutamate <=> L-Glutamyl-tRNA(Glu). Reaction R05578.
Step 2: L-Glutamyl-tRNA(Glu) <=> (S)-4-Amino-5-oxopentanoate. L-Glutamyl-tRNA(Glu) + NADPH + H+ <=> (S)-4-Amino-5-oxopentanoate + tRNA(Glu) + NADP+ (R04109, EC 1.2.1.70). Catalysed by glutamyl-tRNA reductase: hemA (OE104_02505).
Step 3: (S)-4-Amino-5-oxopentanoate <=> 5-Aminolevulinate. Reaction R02272.
Step 4: 5-Aminolevulinate <=> Porphobilinogen. 2 5-Aminolevulinate <=> Porphobilinogen + 2 H2O (R00036, EC 4.2.1.24). Catalysed by porphobilinogen synthase: hemB (OE104_02525).
Step 5: Porphobilinogen <=> Hydroxymethylbilane. 4 Porphobilinogen + H2O <=> Hydroxymethylbilane + 4 Ammonia (R00084, EC 2.5.1.61). Catalysed by hydroxymethylbilane synthase: hemC (OE104_02515).
Step 6: Hydroxymethylbilane <=> Uroporphyrinogen III. Hydroxymethylbilane <=> Uroporphyrinogen III + H2O (R03165, EC 4.2.1.75). Catalysed by uroporphyrinogen-III synthase: OE104_02520.
Step 7: Uroporphyrinogen III <=> Coproporphyrinogen III. Uroporphyrinogen III <=> Coproporphyrinogen III + 4 CO2 (R03197, EC 4.1.1.37). Catalysed by uroporphyrinogen decarboxylase: hemE (OE104_08645).
Step 8: Coproporphyrinogen III <=> Protoporphyrinogen IX. Coproporphyrinogen III + 2 S-Adenosyl-L-methionine <=> Protoporphyrinogen IX + 2 CO2 + 2 L-Methionine + 2 5'-Deoxyadenosine (R06895, EC 1.3.98.3). Catalysed by oxygen-independent coproporphyrinogen III oxidase: hemW (OE104_03250).
Step 9: Protoporphyrinogen IX <=> Protoporphyrin. Protoporphyrinogen IX + 3 Oxygen <=> Protoporphyrin + 3 Hydrogen peroxide (R03222, EC 1.3.3.4). Catalysed by protoporphyrinogen/coproporphyrinogen III oxidase: hemG (OE104_10665).
Step 10: Protoporphyrin <=> Heme. Protoporphyrin + Fe2+ <=> Heme + 2 H+ (R00310, EC 4.98.1.1). Catalysed by protoporphyrin/coproporphyrin ferrochelatase: hemH (OE104_08640).

## C5 isoprenoid biosynthesis, non-mevalonate pathway (module M00096, partly present)
Step 1: D-Glyceraldehyde 3-phosphate + Pyruvate <=> 1-Deoxy-D-xylulose 5-phosphate. Pyruvate + D-Glyceraldehyde 3-phosphate <=> 1-Deoxy-D-xylulose 5-phosphate + CO2 (R05636, EC 2.2.1.7). Catalysed by 1-deoxy-D-xylulose-5-phosphate synthase: dxs (OE104_03805).
Step 2: 1-Deoxy-D-xylulose 5-phosphate <=> 2-C-Methyl-D-erythritol 4-phosphate. 2-C-Methyl-D-erythritol 4-phosphate + NADP+ <=> 1-Deoxy-D-xylulose 5-phosphate + NADPH + H+ (R05688, EC 1.1.1.267). Catalysed by 1-deoxy-D-xylulose-5-phosphate reductoisomerase: dxr (OE104_05365).
Step 3: 2-C-Methyl-D-erythritol 4-phosphate <=> 4-(Cytidine 5'-diphospho)-2-C-methyl-D-erythritol. 2-C-Methyl-D-erythritol 4-phosphate + CTP <=> 4-(Cytidine 5'-diphospho)-2-C-methyl-D-erythritol + Diphosphate (R05633, EC 2.7.7.60). Catalysed by 2-C-methyl-D-erythritol 4-phosphate cytidylyltransferase: ispD (OE104_13010).
Step 4: 4-(Cytidine 5'-diphospho)-2-C-methyl-D-erythritol <=> 2-Phospho-4-(cytidine 5'-diphospho)-2-C-methyl-D-erythritol. 4-(Cytidine 5'-diphospho)-2-C-methyl-D-erythritol + ATP <=> 2-Phospho-4-(cytidine 5'-diphospho)-2-C-methyl-D-erythritol + ADP (R05634, EC 2.7.1.148). Catalysed by 4-diphosphocytidyl-2-C-methyl-D-erythritol kinase: ispE (OE104_13275).
Step 5: 2-Phospho-4-(cytidine 5'-diphospho)-2-C-methyl-D-erythritol <=> 2-C-Methyl-D-erythritol 2,4-cyclodiphosphate. 2-Phospho-4-(cytidine 5'-diphospho)-2-C-methyl-D-erythritol <=> 2-C-Methyl-D-erythritol 2,4-cyclodiphosphate + CMP (R05637, EC 4.6.1.12). Catalysed by 2-C-methyl-D-erythritol 2,4-cyclodiphosphate synthase: ispF (OE104_13005).
Step 6: 2-C-Methyl-D-erythritol 2,4-cyclodiphosphate <=> 1-Hydroxy-2-methyl-2-butenyl 4-diphosphate. 2-C-Methyl-D-erythritol 2,4-cyclodiphosphate + 2 Reduced ferredoxin <=> 1-Hydroxy-2-methyl-2-butenyl 4-diphosphate + H2O + 2 Oxidized ferredoxin (R08689, EC 1.17.7.1). Catalysed by (E)-4-hydroxy-3-methylbut-2-enyl-diphosphate synthase: ispG (OE104_03480). Alternatively: 1-Hydroxy-2-methyl-2-butenyl 4-diphosphate + H2O + Oxidized flavodoxin <=> 2-C-Methyl-D-erythritol 2,4-cyclodiphosphate + Reduced flavodoxin (R10859, EC 1.17.7.3). Catalysed by (E)-4-hydroxy-3-methylbut-2-enyl-diphosphate synthase: ispG.
Step 7: 1-Hydroxy-2-methyl-2-butenyl 4-diphosphate <=> Isopentenyl diphosphate. Reaction R05884.
Step 8: Isopentenyl diphosphate <=> Dimethylallyl diphosphate. Reaction R01123.

## Glyoxylate cycle (module M00012, partly present)
Step 1: Acetyl-CoA + Oxaloacetate <=> Citrate. Citrate + CoA <=> Acetyl-CoA + H2O + Oxaloacetate (R00351, EC 2.3.3.1, 2.3.3.5). Catalysed by citrate synthase: citZ (OE104_02165), OE104_07545.
Step 2: Citrate <=> cis-Aconitate. Citrate <=> cis-Aconitate + H2O (R01325, EC 4.2.1.3). Catalysed by aconitate hydratase: acnA (OE104_06160).
Step 3: cis-Aconitate <=> Isocitrate. Isocitrate <=> cis-Aconitate + H2O (R01900, EC 4.2.1.3). Catalysed by aconitate hydratase: acnA.
Step 4: Isocitrate <=> Glyoxylate. Reaction R00479.
Step 5: Acetyl-CoA + Glyoxylate => (S)-Malate. Reaction R00472 or R00473 then R10612.
Step 6: (S)-Malate <=> Oxaloacetate. (S)-Malate + NAD+ <=> Oxaloacetate + NADH + H+ (R00342, EC 1.1.1.37). Catalysed by malate dehydrogenase: mdh (OE104_02175).

## Further reactions
- 3-Oxo-OPC8-CoA <=> OPC6-CoA. OPC6-CoA + Acetyl-CoA <=> CoA + 3-Oxo-OPC8-CoA (R07891, EC 2.3.1.16). Catalysed by acetyl-CoA acyltransferase: OE104_00685.
- 3-Oxo-OPC6-CoA <=> OPC4-CoA. OPC4-CoA + Acetyl-CoA <=> CoA + 3-Oxo-OPC6-CoA (R07895, EC 2.3.1.16). Catalysed by acetyl-CoA acyltransferase: OE104_00685.
- 3-Oxo-OPC4-CoA <=> (+)-7-Isojasmonic acid CoA. (+)-7-Isojasmonic acid CoA + Acetyl-CoA <=> CoA + 3-Oxo-OPC4-CoA (R07899, EC 2.3.1.16). Catalysed by acetyl-CoA acyltransferase: OE104_00685.
- Acetyl-CoA <=> Acetoacetyl-CoA. 2 Acetyl-CoA <=> CoA + Acetoacetyl-CoA (R00238, EC 2.3.1.16, 2.3.1.9). Catalysed by acetyl-CoA C-acetyltransferase: OE104_14095; acetyl-CoA acyltransferase: OE104_00685.
- Hydrogen peroxide <=> Oxygen. 2 Hydrogen peroxide <=> Oxygen + 2 H2O (R00009, EC 1.11.1.6). Catalysed by catalase: OE104_13855.
- Glycine <=> L-Serine. 5,10-Methylenetetrahydrofolate + Glycine + H2O <=> Tetrahydrofolate + L-Serine (R00945, EC 2.1.2.1). Catalysed by glycine hydroxymethyltransferase: OE104_14230.
- Hydroxypyruvate <=> D-Glycerate. D-Glycerate + NAD+ <=> Hydroxypyruvate + NADH + H+ (R01388, EC 1.1.1.26). Catalysed by glyoxylate reductase: OE104_00830.
- Glycine <=> Ammonia. Glycine + Tetrahydrofolate + NAD+ <=> 5,10-Methylenetetrahydrofolate + Ammonia + CO2 + NADH + H+ (R01221, EC 1.4.1.27). Catalysed by glycine cleavage system P protein (glycine dehydrogenase) subunit 1: gcvPA (OE104_03670); glycine cleavage system P protein (glycine dehydrogenase) subunit 2: gcvPB (OE104_03675); dihydrolipoyl dehydrogenase: lpdA (OE104_03855), lpdA (OE104_07335); glycine cleavage system T protein (aminomethyltransferase): gcvT (OE104_03665); glycine cleavage system H protein: gcvH (OE104_00700).
- Riboflavin <=> FMN. ATP + Riboflavin <=> ADP + FMN (R00549, EC 2.7.1.26). Catalysed by riboflavin kinase / FMN adenylyltransferase: ribF (OE104_05425).
- FMN <=> FAD. ATP + FMN <=> Diphosphate + FAD (R00161, EC 2.7.7.2). Catalysed by riboflavin kinase / FMN adenylyltransferase: ribF.
- 2-Methoxy-6-all-trans-polyprenyl-1,4-benzoquinol <=> 5-Methoxy-2-methyl-3-(all-trans-polyprenyl)benzene-1,4-diol. S-Adenosyl-L-methionine + 2-Methoxy-6-all-trans-polyprenyl-1,4-benzoquinol <=> S-Adenosyl-L-homocysteine + 5-Methoxy-2-methyl-3-(all-trans-polyprenyl)benzene-1,4-diol (R09737, EC 2.1.1.201). Catalysed by demethylmenaquinone methyltransferase / 2-methoxy-6-polyprenyl-1,4-benzoquinol methylase: OE104_04350.
- D-Fructose 6-phosphate <=> D-Mannose 6-phosphate. D-Mannose 6-phosphate <=> D-Fructose 6-phosphate (R00772, EC 5.3.1.8). Catalysed by mannose-6-phosphate isomerase: manA (OE104_12045).
- L-Methionine <=> S-Adenosyl-L-methionine. Orthophosphate + Diphosphate + S-Adenosyl-L-methionine <=> ATP + L-Methionine + H2O (R00177, EC 2.5.1.6). Catalysed by S-adenosylmethionine synthetase: metK (OE104_01570).
- D-Glucose 1-phosphate <=> ADP-glucose. ATP + D-Glucose 1-phosphate <=> Diphosphate + ADP-glucose (R00948, EC 2.7.7.27). Catalysed by glucose-1-phosphate adenylyltransferase: glgD (OE104_07720).
- Amylose <=> Starch (R02110, EC 2.4.1.18). Catalysed by 1,4-alpha-glucan branching enzyme: glgB (OE104_07730).
- Ammonia <=> L-Glutamine. ATP + L-Glutamate + Ammonia <=> ADP + Orthophosphate + L-Glutamine (R00253, EC 6.3.1.2). Catalysed by glutamine synthetase: glnA (OE104_05710).
- 3-Methyl-2-oxobutanoic acid <=> 2-Dehydropantoate. 5,10-Methylenetetrahydrofolate + 3-Methyl-2-oxobutanoic acid + H2O <=> Tetrahydrofolate + 2-Dehydropantoate (R01226, EC 2.1.2.11). Catalysed by 3-methyl-2-oxobutanoate hydroxymethyltransferase: panB (OE104_04470).
- (R)-Pantoate + beta-Alanine <=> Pantothenate. ATP + (R)-Pantoate + beta-Alanine <=> AMP + Diphosphate + Pantothenate (R02473, EC 6.3.2.1). Catalysed by pantoate--beta-alanine ligase: panC (OE104_04475).
- dTDP-glucose <=> dTDP-4-oxo-6-deoxy-D-glucose. dTDP-glucose <=> dTDP-4-oxo-6-deoxy-D-glucose + H2O (R06513, EC 4.2.1.46). Catalysed by dTDP-glucose 4,6-dehydratase: rfbB (OE104_14590).
- Chorismate <=> Prephenate (R01715, EC 5.4.99.5). Catalysed by 3-deoxy-7-phosphoheptulonate synthase / chorismate mutase: OE104_01795.
- Phenylpyruvate <=> L-Phenylalanine. L-Phenylalanine + 2-Oxoglutarate <=> Phenylpyruvate + L-Glutamate (R00694, EC 2.6.1.1, 2.6.1.9). Catalysed by aspartate aminotransferase: OE104_04495; histidinol-phosphate aminotransferase: hisC.
- trans,trans-Farnesyl diphosphate <=> all-trans-Heptaprenyl diphosphate. trans,trans-Farnesyl diphosphate + 4 Isopentenyl diphosphate <=> all-trans-Heptaprenyl diphosphate + 4 Diphosphate (R09247, EC 2.5.1.30). Catalysed by heptaprenyl diphosphate synthase component 2: hepT (OE104_04355).
- Acyl-carrier protein + Malonyl-CoA <=> Malonyl-[acyl-carrier protein]. Malonyl-CoA + Acyl-carrier protein <=> CoA + Malonyl-[acyl-carrier protein] (R01626, EC 2.3.1.39). Catalysed by [acyl-carrier-protein] S-malonyltransferase: fabD (OE104_04985).
- Acetyl-CoA <=> Malonyl-CoA. ATP + Acetyl-CoA + HCO3- <=> ADP + Orthophosphate + Malonyl-CoA (R00742, EC 6.4.1.2). Catalysed by acetyl-CoA carboxylase, biotin carboxylase subunit: accC (OE104_03765); acetyl-CoA carboxylase carboxyl transferase subunit alpha: accA (OE104_02140); acetyl-CoA carboxylase carboxyl transferase subunit beta: accD (OE104_02135); acetyl-CoA carboxylase biotin carboxyl carrier protein: accB (OE104_03760).
- Acetaldehyde <=> Acetate. Acetaldehyde + NAD+ + H2O <=> Acetate + NADH + H+ (R00710, EC 1.2.1.3). Catalysed by aldehyde dehydrogenase (NAD+): OE104_09250.
- Acetate <=> Acetyl-CoA. ATP + Acetate + CoA <=> AMP + Diphosphate + Acetyl-CoA (R00235, EC 6.2.1.1). Catalysed by acetyl-CoA synthetase: acsA (OE104_01830), OE104_07555.
- Propanoyl-CoA + Acetyl-CoA <=> 2-Methylacetoacetyl-CoA. Propanoyl-CoA + Acetyl-CoA <=> CoA + 2-Methylacetoacetyl-CoA (R00927, EC 2.3.1.16). Catalysed by acetyl-CoA acyltransferase: OE104_00685.
